Glycolysis/Gluconeogenesis in an organism or community that the file does not name
Subsystem of iPC815 (SBRG/bigg_models_data), a genome-scale metabolic model of an organism or community that the file does not name. It holds 20 reactions and 21 genes.

reaction | equation | compartment | EC | gene rule | PMID
enolase | D-Glycerate 2-phosphate <-> Phosphoenolpyruvate + H2O | cytosol | 4.2.1.11 | YPO3376 | -
pyruvate kinase | Phosphoenolpyruvate + H+ + ADP -> ATP + pyruvate | cytosol | 2.7.1.40 | YPO2393 | -
pyruvate dehydrogenase | CoA + pyruvate + NAD+ -> CO2 + Acetyl-CoA + NADH | cytosol | 1.2.1, 1.2.1.51, 1.2.4.1 | (YPO3419) and (YPO3418) and (YPO3417) | -
phosphoenolpyruvate synthase | H2O + pyruvate + ATP -> Phosphate + AMP + 2 H+ + Phosphoenolpyruvate | cytosol | 2.7.9.2 | YPO2409 | -
hexokinase (D-glucose:ATP) | ATP + D-Glucose -> D-Glucose 6-phosphate + ADP + H+ | cytosol | 2.7.1.1, 2.7.1.2 | YPO2977 | -
glucose-6-phosphate isomerase | D-Glucose 6-phosphate <-> D-Fructose 6-phosphate | cytosol | 5.3.1.9 | YPO3718 | -
fructose 6-phosphate aldolase | D-Fructose 6-phosphate <-> glyceraldehyde 3-phosphate + Dihydroxyacetone | cytosol | 4.1.2 | YPO2232 | -
fructose-bisphosphate aldolase | D-Fructose 1;6-bisphosphate <-> glyceraldehyde 3-phosphate + Dihydroxyacetone phosphate | cytosol | 4.1.2.13 | YPO0920 | -
triose-phosphate isomerase | Dihydroxyacetone phosphate <-> glyceraldehyde 3-phosphate | cytosol | 5.3.1.1 | YPO0085 | -
glyceraldehyde-3-phosphate dehydrogenase | Phosphate + glyceraldehyde 3-phosphate + NAD+ <-> H+ + 3-Phospho-D-glyceroyl phosphate + NADH | cytosol | 1.2.1.12, 1.2.1.59 | YPO2157 | -
phosphoglycerate kinase | ATP + 3-Phospho-D-glycerate <-> 3-Phospho-D-glyceroyl phosphate + ADP | cytosol | 2.7.2.3 | YPO0921 | -
phosphofructokinase | ATP + D-Fructose 6-phosphate -> ADP + H+ + D-Fructose 1;6-bisphosphate | cytosol | 2.7.1.11 | YPO0078 | -
fructose-bisphosphatase | H2O + D-Fructose 1;6-bisphosphate -> Phosphate + D-Fructose 6-phosphate | cytosol | 3.1.3.11 | YPO3520 | -
phosphoglycerate mutase | D-Glycerate 2-phosphate <-> 3-Phospho-D-glycerate | cytosol | 5.4.2.1, 5.4.2.11, 5.4.2.12 | YPO1133 | -
1;4-alpha-glucan branching enzyme (glycogen -> bglycogen) | Glycogen -> branching glycogen | cytosol | 2.4.1.18 | YPO3942 | -
glycogen phosphorylase | branching glycogen + Phosphate -> D-Glucose 1-phosphate | cytosol | 2.4.1.1 | YPO3938 | -
glucose-1-phosphate adenylyltransferase | D-Glucose 1-phosphate + ATP + H+ -> ADPglucose + Diphosphate | cytosol | 2.7.7.27 | YPO3940 | -
glycogen synthase (ADPGlc) | ADPglucose -> ADP + H+ + Glycogen | cytosol | 2.4.1.21 | YPO3939 | -
glycogen phosphorylase | Phosphate + Glycogen -> D-Glucose 1-phosphate | cytosol | - | YPO3938 | -
glycogen debranching enzyme (bglycogen -> glycogen) | branching glycogen -> Glycogen | cytosol | 2.4.1.18 | YPO3941 | -

Genes: YPO3376, YPO2232, YPO0920, YPO3520, YPO2157, YPO3942, YPO3938, YPO3939, YPO3941, YPO3940, YPO2977, YPO3419, YPO3418, YPO3417, YPO0078, YPO3718, YPO0921, YPO1133, YPO2409, YPO2393, YPO0085